Rhodosporidium toruloides-GEM_v1.3.0 (ranaabarghout/kinGEMs): 2-Oxocarboxylic acid metabolism
Organism: Rhodotorula toruloides NP11
54 reactions and 32 genes.
The model file names no subsystems; reactions are grouped by the subsystem or pathway that their identifiers have in BiGG, VMH, KEGG or MetaCyc, so a group may be only a fragment of its pathway.

1. 2-methylcitrate synthase (r_0028), EC 2.3.3.1
   H2O + oxaloacetate + propionyl-CoA → 2-methylcitrate + CoA + H+  (mitochondrion)
   Genes: RHTO_06409
   Note: Included by getModelFromHomology

2. 2-oxo-4-methyl-3-carboxypentanoate decarboxylation (r_0030), EC 2.6.1.42
   (2S)-2-isopropyl-3-oxosuccinate + H+ → 4-methyl-2-oxopentanoate + CO2  (mitochondrion)
   Genes: RHTO_08045
   Note: Included by getModelFromHomology

3. 3-isopropylmalate dehydratase (r_0060), EC 4.2.1.33
   (2R,3S)-3-isopropylmalate → 2-isopropylmaleic acid + H2O  (cytoplasm)
   Genes: RHTO_07040
   Note: Included by getModelFromHomology

4. 2-isopropylmalate hydratase (r_0023), EC 4.2.1.33
   2-isopropylmaleic acid + H2O → 2-isopropylmalate  (cytoplasm)
   Genes: RHTO_07040
   Note: Included by getModelFromHomology

5. 3-isopropylmalate dehydrogenase (r_0061), EC 1.1.1.85
   (2R,3S)-3-isopropylmalate + NAD → (2S)-2-isopropyl-3-oxosuccinate + H+ + NADH  (cytoplasm)
   Genes: RHTO_07196
   Note: Included by getModelFromHomology

6. 2-oxo-4-methyl-3-carboxypentanoate decarboxylation (r_0029), EC 2.6.1.42
   (2S)-2-isopropyl-3-oxosuccinate + H+ → 4-methyl-2-oxopentanoate + CO2  (cytoplasm)
   Genes: RHTO_05760
   Note: Included by getModelFromHomology

7. aspartate kinase (r_0215), EC 2.7.2.4
   ATP + L-aspartate → 4-phospho-L-aspartate + ADP  (cytoplasm)
   Genes: RHTO_08097
   Note: Included by getModelFromHomology

8. aspartate-semialdehyde dehydrogenase (r_0219), EC 1.2.1.11
   4-phospho-L-aspartate + H+ + NADPH → L-aspartate 4-semialdehyde + NADP(+) + phosphate  (cytoplasm)
   Genes: RHTO_06811
   Note: Included by getModelFromHomology

9. isocitrate dehydrogenase (NADP) (r_0659), EC 1.1.1.42
   isocitrate + NADP(+) → 2-oxoglutarate + CO2 + NADPH  (cytoplasm)
   Genes: RHTO_04315
   Note: Included by getModelFromHomology

10. aspartate transaminase (r_0216), EC 2.6.1.1
   2-oxoglutarate + L-aspartate → L-glutamate + oxaloacetate  (cytoplasm)
   Genes: RHTO_00425
   Note: Included by getModelFromHomology

11. 2-aminoadipate transaminase (r_0018), EC 2.6.1.39, 2.6.1.57, 2.6.1.7
   2-oxoadipic acid + L-glutamate → 2-oxoglutarate + L-2-aminoadipate  (cytoplasm)
   Genes: RHTO_07353
   Note: Included by getModelFromHomology

12. isoleucine transaminase (r_0663), EC 2.6.1.42
   2-oxoglutarate + L-isoleucine → (S)-3-methyl-2-oxopentanoate + L-glutamate  (cytoplasm)
   Genes: RHTO_05760
   Note: Included by getModelFromHomology

13. tyrosine transaminase (r_1063), EC 2.6.1.39, 2.6.1.57
   3-(4-hydroxyphenyl)pyruvate + L-glutamate → 2-oxoglutarate + L-tyrosine  (cytoplasm)
   Genes: RHTO_00143 or RHTO_07034
   Note: Identified by MENECO to produce biomass components

14. L-erythro-4-hydroxyglutamate:2-oxoglutarate aminotransferase (r_0681), EC 2.6.1.1
   2-oxoglutarate + erythro-4-hydroxy-L-glutamic acid → 4-hydroxy-2-oxoglutarate + L-glutamate  (cytoplasm)
   Genes: RHTO_00425
   Note: Included by getModelFromHomology

15. leucine transaminase (r_0699), EC 2.6.1.42
   2-oxoglutarate + L-leucine → 4-methyl-2-oxopentanoate + L-glutamate  (cytoplasm)
   Genes: RHTO_05760
   Note: Included by getModelFromHomology

16. phenylalanine transaminase (r_0851), EC 2.6.1.39, 2.6.1.57
   2-oxoglutarate + L-phenylalanine → keto-phenylpyruvate + L-glutamate  (cytoplasm)
   Genes: RHTO_00143 or RHTO_07034
   Note: Identified by MENECO to produce biomass components

17. tryptophan transaminase (r_1056), EC 2.6.1.39, 2.6.1.57
   2-oxoglutarate + L-tryptophan → indole-3-pyruvate + L-glutamate  (cytoplasm)
   Genes: RHTO_00143 or RHTO_07034
   Note: Identified by MENECO to produce biomass components

18. valine transaminase (r_1087), EC 2.6.1.42
   2-oxoglutarate + L-valine → 3-methyl-2-oxobutanoate + L-glutamate  (cytoplasm)
   Genes: RHTO_05760
   Note: Included by getModelFromHomology

19. 2-isopropylmalate synthase (r_0024), EC 2.3.3.13
   3-methyl-2-oxobutanoate + acetyl-CoA + H2O → 2-isopropylmalate + CoA + H+  (cytoplasm)
   Genes: RHTO_03109
   Note: Included by getModelFromHomology

20. citrate synthase (r_0300), EC 2.3.3.1
   acetyl-CoA + H2O + oxaloacetate → citrate + CoA + H+  (mitochondrion)
   Genes: RHTO_06406
   Note: Manual curation

21. citrate to cis-aconitate(3-) (r_0302), EC 4.2.1.3
   citrate → cis-aconitate + H2O  (mitochondrion)
   Genes: RHTO_00539 or RHTO_08030
   Note: Included by getModelFromHomology

22. cis-aconitate(3-) to isocitrate (r_0280), EC 4.2.1.3
   cis-aconitate + H2O → isocitrate  (mitochondrion)
   Genes: RHTO_00539 or RHTO_08030
   Note: Included by getModelFromHomology

23. isocitrate dehydrogenase (NAD+) (r_0658), EC 1.1.1.41
   isocitrate + NAD → 2-oxoglutarate + CO2 + NADH  (mitochondrion)
   Genes: RHTO_01289 or RHTO_01290
   Note: Manual curation

24. isoleucine transaminase (r_0664), EC 2.6.1.42
   2-oxoglutarate + L-isoleucine → (S)-3-methyl-2-oxopentanoate + L-glutamate  (mitochondrion)
   Genes: RHTO_08045
   Note: Included by getModelFromHomology

25. acteylornithine transaminase (r_0118), EC 2.6.1.11
   2-acetamido-5-oxopentanoate + L-glutamate → 2-oxoglutarate + N(2)-acetyl-L-ornithine  (mitochondrion)
   Genes: RHTO_07003
   Note: Included by getModelFromHomology

26. L-alanine transaminase (r_0674), EC 2.6.1.2
   2-oxoglutarate + L-alanine → L-glutamate + pyruvate  (mitochondrion)
   Genes: RHTO_04103
   Note: Included by getModelFromHomology

27. aspartate transaminase (r_0217), EC 2.6.1.1
   L-glutamate + oxaloacetate → 2-oxoglutarate + L-aspartate  (mitochondrion)
   Genes: RHTO_01027
   Note: Included by getModelFromHomology

28. L-erythro-4-hydroxyglutamate:2-oxoglutarate aminotransferase (r_0682), EC 2.6.1.1
   2-oxoglutarate + erythro-4-hydroxy-L-glutamic acid → 4-hydroxy-2-oxoglutarate + L-glutamate  (mitochondrion)
   Genes: RHTO_01027
   Note: Included by getModelFromHomology

29. N-acteylglutamate synthase (r_0761), EC 2.3.1.1, 2.3.1.35
   acetyl-CoA + L-glutamate → CoA + H+ + N-acetyl-L-glutamate  (mitochondrion)
   Genes: RHTO_05134
   Note: Included by getModelFromHomology

30. acetylglutamate kinase (r_0115), EC 1.2.1.38, 2.7.2.8
   ATP + N-acetyl-L-glutamate → ADP + N-acetyl-L-gamma-glutamyl phosphate  (mitochondrion)
   Genes: RHTO_01392
   Note: Included by getModelFromHomology

31. N-acetyl-g-glutamyl-phosphate reductase (r_0759), EC 1.2.1.38, 2.7.2.8
   H+ + N-acetyl-L-gamma-glutamyl phosphate + NADPH → 2-acetamido-5-oxopentanoate + NADP(+) + phosphate  (mitochondrion)
   Genes: RHTO_01392
   Note: Included by getModelFromHomology

32. isocitrate dehydrogenase (r_2131), EC 1.1.1.42
   isocitrate + NADP(+) → 2-oxoglutarate + CO2 + NADPH  (mitochondrion)
   Genes: RHTO_04315
   Note: Included by getModelFromHomology

33. leucine transaminase (r_0700), EC 2.6.1.42
   2-oxoglutarate + L-leucine → 4-methyl-2-oxopentanoate + L-glutamate  (mitochondrion)
   Genes: RHTO_08045
   Note: Included by getModelFromHomology

34. ornithine transacetylase (r_0818), EC 2.3.1.1, 2.3.1.35
   L-glutamate + N(2)-acetyl-L-ornithine → N-acetyl-L-glutamate + ornithine  (mitochondrion)
   Genes: RHTO_05134
   Note: Included by getModelFromHomology

35. valine transaminase, mitochondiral (r_1088), EC 2.6.1.42
   2-oxoglutarate + L-valine → 3-methyl-2-oxobutanoate + L-glutamate  (mitochondrion)
   Genes: RHTO_08045
   Note: Included by getModelFromHomology

36. 2-isopropylmalate synthase (r_0025), EC 2.3.3.13
   3-methyl-2-oxobutanoate + acetyl-CoA + H2O → 2-isopropylmalate + CoA + H+  (mitochondrion)
   Genes: RHTO_03109
   Note: Included by getModelFromHomology

37. homocitrate synthase (r_1838), EC 2.3.3.14
   2-oxoglutarate + acetyl-CoA + H2O → CoA + H+ + homocitrate  (mitochondrion)
   Genes: RHTO_06979
   Note: Included by getModelFromHomology

38. 2-methylcitrate dehydratase (r_0027), EC 4.2.1.36
   homocitrate → but-1-ene-1,2,4-tricarboxylic acid + H2O  (mitochondrion)
   Genes: RHTO_05318
   Note: Included by getModelFromHomology

39. homoacontinate hydratase (r_0542), EC 4.2.1.36
   but-1-ene-1,2,4-tricarboxylic acid + H2O → homoisocitrate  (mitochondrion)
   Genes: RHTO_00539 or RHTO_05318 or RHTO_08030
   Note: Included by getModelFromHomology

40. homoisocitrate dehydrogenase (r_0545), EC 1.1.1.87
   homoisocitrate + NAD → 2-oxoadipic acid + CO2 + H+ + NADH  (mitochondrion)
   Genes: RHTO_06717
   Note: Manual curation

41. 2-aceto-2-hydroxybutanoate synthase (r_0016), EC 2.2.1.6
   2-oxobutanoate + H+ + pyruvate → (S)-2-acetyl-2-hydroxybutanoate + CO2  (mitochondrion)
   Genes: (RHTO_03988 and RHTO_03298) or RHTO_03298
   Note: Included by getModelFromHomology

42. ketol-acid reductoisomerase (2-aceto-2-hydroxybutanoate) (r_0669), EC 1.1.1.86
   (S)-2-acetyl-2-hydroxybutanoate + H+ + NADPH → (2R,3R)-2,3-dihydroxy-3-methylpentanoate + NADP(+)  (mitochondrion)
   Genes: RHTO_04566
   Note: Included by getModelFromHomology

43. dihydroxy-acid dehydratase (2,3-dihydroxy-3-methylpentanoate) (r_0353), EC 4.2.1.9
   (2R,3R)-2,3-dihydroxy-3-methylpentanoate → (S)-3-methyl-2-oxopentanoate + H2O  (mitochondrion)
   Genes: RHTO_06694 or RHTO_08062
   Note: Included by getModelFromHomology

44. acetolactate synthase (r_0097), EC 2.2.1.6
   H+ + 2 pyruvate → 2-acetyllactic acid + CO2  (mitochondrion)
   Genes: (RHTO_03988 and RHTO_03298) or RHTO_03298
   Note: Included by getModelFromHomology

45. acetohydroxy acid isomeroreductase (r_0096), EC 1.1.1.86
   2-acetyllactic acid + H+ + NADPH → (R)-2,3-dihydroxy-3-methylbutanoate + NADP(+)  (mitochondrion)
   Genes: RHTO_04566
   Note: Included by getModelFromHomology

46. dihydroxy-acid dehydratase (2,3-dihydroxy-3-methylbutanoate) (r_0352), EC 4.2.1.9
   (R)-2,3-dihydroxy-3-methylbutanoate → 3-methyl-2-oxobutanoate + H2O  (mitochondrion)
   Genes: RHTO_06694 or RHTO_08062
   Note: Included by getModelFromHomology

47. citrate to cis-aconitate(3-), cytoplasmic (r_0303), EC 4.2.1.3
   citrate → cis-aconitate + H2O  (cytoplasm)
   Genes: RHTO_00539 or RHTO_08030
   Note: Included by getModelFromHomology

48. cis-aconitate(3-) to isocitrate (r_2305), EC 4.2.1.3
   cis-aconitate + H2O → isocitrate  (cytoplasm)
   Genes: RHTO_00539 or RHTO_08030
   Note: Included by getModelFromHomology

49. homocitrate synthase (r_0543), EC 2.3.3.14
   2-oxoglutarate + acetyl-CoA + H2O → CoA + H+ + homocitrate  (nucleus)
   Genes: RHTO_06979
   Note: Included by getModelFromHomology

50. isocitrate dehydrogenase (NADP+), peroxisomal (r_0661), EC 1.1.1.42
   isocitrate + NADP(+) → 2-oxoglutarate + CO2 + NADPH  (peroxisome)
   Genes: RHTO_04315
   Note: Included by getModelFromHomology

51. aspartate transaminase (r_0218), EC 2.6.1.1
   2-oxoglutarate + L-aspartate → L-glutamate + oxaloacetate  (peroxisome)
   Genes: RHTO_00425
   Note: Included by getModelFromHomology

52. tyrosine transaminase (r_1065), EC 2.6.1.1
   3-(4-hydroxyphenyl)pyruvate + L-glutamate → 2-oxoglutarate + L-tyrosine  (peroxisome)
   Genes: RHTO_00425
   Note: Included by getModelFromHomology

53. L-erythro-4-hydroxyglutamate:2-oxoglutarate aminotransferase (r_0683), EC 2.6.1.1
   2-oxoglutarate + erythro-4-hydroxy-L-glutamic acid → 4-hydroxy-2-oxoglutarate + L-glutamate  (peroxisome)
   Genes: RHTO_00425
   Note: Included by getModelFromHomology

54. citrate synthase, peroxisomal (r_0301), EC 2.3.3.16
   acetyl-CoA + H2O + oxaloacetate → citrate + CoA + H+  (peroxisome)
   Genes: RHTO_07345
   Note: Manual curation

Genes: RHTO_03988, RHTO_03298, RHTO_07353, RHTO_07040, RHTO_03109, RHTO_05318, RHTO_06409, RHTO_05760, RHTO_08045, RHTO_07196, RHTO_04566, RHTO_01392, RHTO_07003, RHTO_08097, RHTO_00425, RHTO_01027, RHTO_06811, RHTO_00539, RHTO_08030, RHTO_06406, RHTO_07345, RHTO_06694, RHTO_08062, RHTO_06979, RHTO_06717, RHTO_01289, RHTO_01290, RHTO_04315, RHTO_04103, RHTO_05134, RHTO_00143, RHTO_07034